Teichoic acid biosynthesis - Mannheimia haemolytica D174
KEGG pathway mhao00552
Organism: Mannheimia haemolytica D174 (Prokaryotes > Bacteria > other Gammaproteobacteria > Mannheimia)
The steps and any description are KEGG's general ones. This genome's genes are matched to them by orthology.
Class: Metabolism > Glycan biosynthesis and metabolism

Reactions:
- UDP-N-acetyl-D-glucosamine + di-trans,poly-cis-Undecaprenyl phosphate => N-Acetyl-alpha-D-glucosaminyl-diphospho-ditrans,octacis-undecaprenol. UDP-N-acetyl-D-glucosamine + di-trans,poly-cis-Undecaprenyl phosphate <=> N-Acetyl-alpha-D-glucosaminyl-diphospho-ditrans,octacis-undecaprenol + UMP (R12859, EC 2.7.8.33). Catalysed by UDP-GlcNAc:undecaprenyl-phosphate/decaprenyl-phosphate GlcNAc-1-phosphate transferase: J451_07020.
